# De Novo Triacylglycerol Biosynthesis TG(i-20:0/18:0/14:0) (PW165532)

Organism: Bos taurus
Category: Metabolic
Propagated by homology from PW040947

## Summary
A triglyceride (TG, triacylglycerol, TAG, or triacylglyceride) is an ester derived from glycerol and three fatty acids. Triglycerides are the main constituents of body fat in humans and other animals, as well as vegetable fat. They are also present in the blood to enable the bidirectional transference of adipose fat and blood glucose from the liver, and are a major component of human skin oils. (Wikipedia) De novo biosynthesis of triglycerides is also known as the phosphatidic acid pathway, and it is mainly associated with the liver and adipose tissue. All membrane-localized enzymes are coloured dark green in the image. First, dihydroxyacetone phosphate (or glycerone phosphate) from glycolysis is used by the cytosolic enzyme glycerol-3-phosphate dehydrogenase [NAD(+)] to synthesize sn-glycerol 3-phosphate. Second, the mitochondrial outer membrane enzyme glycerol-3-phosphate acyltransferase esterifies an acyl-group to the sn-1 position of sn-glycerol 3-phosphate to form 1-acyl-sn-glycerol 3-phosphate (lysophosphatidic acid or LPA). The next three steps are localized to the endoplasmic reticulum membrane. The enzyme 1-acyl-sn-glycerol-3-phosphate acyltransferase converts LPA into phosphatidic acid (1,2-diacyl-sn-glycerol 3-phosphate) by esterifying an acyl-group to the sn-2 position of the glycerol backbone. Next, magnesium-dependent phosphatidate phosphatase catalyzes the conversion of phosphatidic acid into diacylglycerol. Last, the enzyme diacylglycerol O-acyltransferase synthesizes triacylglycerol from diacylglycerol and a fatty acyl-CoA.

## Reactions among these elements
1. Dihydroxyacetone phosphate + NADH => Glycerol 3-phosphate + NAD; catalysed by Glycerol-3-phosphate dehydrogenase [NAD(+)], cytoplasmic (GPD1)
2. Isoeicosanoyl-CoA + Glycerol 3-phosphate => Coenzyme A + LysoPA(i-20:0/0:0); catalysed by Glycerol-3-phosphate acyltransferase (GNPAT)
3. LysoPA(i-20:0/0:0) + Stearoyl-CoA => Coenzyme A + PA(i-20:0/18:0); catalysed by 1-Acyl-sn-glycerol-3-phosphate acyltransferase (AGPAT1)
4. PA(i-20:0/18:0) + Water => DG(i-20:0/18:0/0:0) + Phosphate; catalysed by Phosphatidate phosphatase
5. DG(i-20:0/18:0/0:0) + Tetradecanoyl-CoA  => TG(i-20:0/18:0/14:0) + Coenzyme A; catalysed by Diacylglycerol O-acyltransferase

## Proteins
Glycerol-3-phosphate dehydrogenase [NAD(+)], cytoplasmic (GPD1, Q5EA88)

## Metabolites
Coenzyme A; DG(i-20:0/18:0/0:0); Dihydroxyacetone phosphate; Glycerol 3-phosphate; Hydrogen Ion; Isoeicosanoyl-CoA; LysoPA(i-20:0/0:0); NAD; NADH; PA(i-20:0/18:0); Phosphate; Stearoyl-CoA; Tetradecanoyl-CoA ; TG(i-20:0/18:0/14:0); Water